Thiamine metabolism in an organism or community that the file does not name
Subsystem of 1496.3127.PATRIC.KEGGprot.bhi (csbl/cdifficile_diet_interactions), a genome-scale metabolic model of an organism or community that the file does not name. It holds 9 reactions and 16 genes.
The model file names no subsystems; reactions are grouped by the subsystem or pathway that their identifiers have in BiGG, VMH, KEGG or MetaCyc, so a group may be only a fragment of its pathway.
The model names genes by KEGG entries, such as cdc:CD196_1523. These are probably homologs, not this organism's own genes.

1. Hydroxyethylthiazole Kinase, EC 2.7.1.50
   4-Methyl-5--2-hydroxyethyl-thiazole + ATP ⇌ 4-Methyl-5--2-phosphoethyl-thiazole + ADP + H+  (cytosol)
   Genes: cdc:CD196_1523 or beo:BEH_07000 or bmet:BMMGA3_07545

2. Tmp-Ppase, EC 2.5.1.3
   H+ + 4-Methyl-5--2-phosphoethyl-thiazole + 4-Amino-2-methyl-5-diphosphomethylpyrimidine ⇌ PPi + Thiamine phosphate  (cytosol)
   Genes: cdc:CD196_1524 or pbj:VN24_01925 or cdf:CD630_17060

3. Rxnqt-4191.D, EC 3.1.3.-, 3.1.3.100, 3.1.3.2
   Thiamine phosphate + H2O → Thiamin + Phosphate + H+  (cytosol)
   Genes: cpy:Cphy_1463 or cdf:CD630_25760 or cdc:CD196_3166 or psuu:Psuf_007680 or llm:llmg_1854

4. Thiamine Pyrophosphokinase, EC 2.7.6.2
   ATP + Thiamin ⇌ AMP + TPP + H+  (cytosol)
   Genes: cdc:CD196_2413 or jpo:G7058_02120

5. Thiamin Diphosphate Phosphohydrolase, EC 3.6.1.15
   TPP + H2O ⇌ Phosphate + H+ + Thiamine phosphate  (cytosol)
   Genes: cpy:Cphy_1463 or cdf:CD630_25760 or cdc:CD196_3166 or psuu:Psuf_007680

6. Hydroxymethylpyrimidine Kinase (Phosphorylating), EC 2.7.1.49
   Toxopyrimidine + ATP ⇌ ADP + H+ + 4-Amino-5-phosphomethyl-2-methylpyrimidine  (cytosol)
   Genes: cdf:CD630_15990

7. Hydroxymethylpyrimidine Phosphokinase, EC 2.7.4.7
   4-Amino-5-phosphomethyl-2-methylpyrimidine + ATP ⇌ 4-Amino-2-methyl-5-diphosphomethylpyrimidine + ADP  (cytosol)
   Genes: cdf:CD630_15990

8. 1-Deoxy-D-Xylulose-5-Phosphate Synthase, EC 2.2.1.7
   Pyruvate + H+ + Glyceraldehyde3-phosphate → CO2 + 1-deoxy-D-xylulose5-phosphate  (cytosol)
   Genes: cdc:CD196_1067

9. 2-(2-carboxy-4-methylthiazol-5-yl)ethyl phosphate isomerase, EC 5.3.99.10
   (2R,5Z)-4-methyl-5-[2-(phosphonatooxy)ethylidene]-2,5-dihydro-1,3-thiazole-2-carboxylate → 2-(2-Carboxy-4-methylthiazol-5-yl)ethyl phosphate  (cytosol)
   Genes: bthi:BTK_04255

Genes: cdc:CD196_1523, beo:BEH_07000, bmet:BMMGA3_07545, cpy:Cphy_1463, cdf:CD630_25760, cdc:CD196_3166, psuu:Psuf_007680, llm:llmg_1854, cdf:CD630_15990, cdc:CD196_1524, pbj:VN24_01925, cdf:CD630_17060, cdc:CD196_1067, cdc:CD196_2413, jpo:G7058_02120, bthi:BTK_04255